Beta oxidation of poly-unsaturated fatty acids (mitochondrial) in Homo sapiens
Subsystem of HS_578T (SysBioChalmers/EnzymeConstrained_humanModels), a genome-scale metabolic model of Homo sapiens. It holds 22 reactions and 11 genes.

reaction | equation | compartment | EC | gene rule | PMID
HMR_1174 | 3-oxo-10(R)-hydroxy-octadeca-(6E,8E,12Z)-trienoate + CoA → 8(R)-hydroxy-hexadeca-(4E,6E,10Z)-trienoate + acetyl-CoA | mitochondria | 2.3.1.16, 1.1.1.211 | HADHA and HADHB and ACAA2 | 11356170
HMR_1175 | 8(R)-hydroxy-hexadeca-(4E,6E,10Z)-trienoate + O2 → 8(R)-hydroxy-hexadeca-(2E,4E,6E,10Z)-tetraenoate + H2O2 | mitochondria | 1.3.3.6 | ACOX3 or ACOX1 | 11356170
HMR_1176 | 8(R)-hydroxy-hexadeca-(2E,4E,6E,10Z)-tetraenoate + H+ + NADPH → 8(R)-hydroxy-hexadeca-(2E,6E,10Z)-trienoate + NADP+ | mitochondria | 1.3.1.34 | DECR1 or DECR2 | 11356170
HMR_1177 | 8(R)-hydroxy-hexadeca-(2E,6E,10Z)-trienoate + H2O → 3(S),8(R)-dihydroxy-(6E,10Z)-hexadecadienoate | mitochondria | 4.2.1.17 | HADHA and EHHADH and ECHS1 | 11356170
HMR_1178 | 3(S),8(R)-dihydroxy-(6E,10Z)-hexadecadienoate + NAD+ → 3-oxo-8(R)-hydroxy-hexadeca-(6E,10Z)-dienoate + H+ + NADH | mitochondria | 1.1.1.35, 1.1.1.211 | HSD17B10 and HADHA and HADH | 11356170
HMR_1179 | 3-oxo-8(R)-hydroxy-hexadeca-(6E,10Z)-dienoate + CoA → 6(R)-hydroxy-tetradeca-(4E,8Z)-dienoate + acetyl-CoA | mitochondria | 2.3.1.16, 1.1.1.211 | HADHA and HADHB and ACAA2 | 11356170
HMR_1180 | 6(R)-hydroxy-tetradeca-(4E,8Z)-dienoate + O2 → 6(R)-hydroxy-tetradeca-(2E,4E,8Z)-trienoate + H2O2 | mitochondria | 1.3.3.6 | ACOX3 or ACOX1 | 11356170
HMR_1181 | 6(R)-hydroxy-tetradeca-(2E,4E,8Z)-trienoate + H+ + NADPH ⇌ 6(R)-hydroxy-tetradeca-(2E,8Z)-dienoate + NADP+ | mitochondria | 1.3.1.34 | DECR1 or DECR2 | 11356170
HMR_1182 | 6(R)-hydroxy-tetradeca-(2E,8Z)-dienoate + H2O → 3(S),6(R)-dihydroxy-tetradec-(8Z)-enoate | mitochondria | 4.2.1.17 | HADHA and EHHADH and ECHS1 | 11356170
HMR_1183 | 3(S),6(R)-dihydroxy-tetradec-(8Z)-enoate + NAD+ → 3-oxo-6(R)-hydroxy-tetradec-8-cis-enoate + H+ + NADH | mitochondria | 1.1.1.35, 1.1.1.211 | HSD17B10 and HADHA and HADH | 11356170
HMR_1184 | 3-oxo-6(R)-hydroxy-tetradec-8-cis-enoate + CoA → 4(R)-hydroxy-dodec-(6Z)-enoate + acetyl-CoA | mitochondria | 2.3.1.16, 1.1.1.211 | HADHA and HADHB and ACAA2 | 11356170
HMR_1221 | 3-oxo-8(S)-hydroxy-hexadeca-(6E,10Z)-dienoate + CoA ⇌ 6(S)-hydroxy-tetradeca-(4E,8Z)-dienoate + acetyl-CoA | mitochondria | 2.3.1.16, 1.1.1.211 | HADHA and HADHB and ACAA2 | 11356170
HMR_1223 | 6(S)-hydroxy-tetradeca-(4E,8Z)-dienoate + O2 → 6(S)-hydroxy-tetradeca-(2E,4E,8Z)-trienoate + H2O2 | mitochondria | 1.3.3.6 | ACOX3 or ACOX1 | 11356170
HMR_1222 | 6(S)-hydroxy-tetradeca-(2E,4E,8Z)-trienoate + H+ + NADPH ⇌ 6(S)-hydroxy-tetradeca-(2E,8Z)-dienoate + NADP+ | mitochondria | 1.3.1.34 | DECR1 or DECR2 | 11356170
HMR_1224 | 6(S)-hydroxy-tetradeca-(2E,8Z)-dienoate + H2O → 3(S),6(S)-dihydroxy-tetradec-(8Z)-enoate | mitochondria | 4.2.1.17 | HADHA and EHHADH and ECHS1 | 11356170
HMR_1225 | 3(S),6(S)-dihydroxy-tetradec-(8Z)-enoate + NAD+ → 3-oxo-6(S)-hydroxy-tetradec-(8Z)-enoate + H+ + NADH | mitochondria | 1.1.1.35, 1.1.1.211 | HSD17B10 and HADHA and HADH | 11356170
HMR_1226 | 3-oxo-6(S)-hydroxy-tetradec-(8Z)-enoate + CoA → 4(S)-hydroxy-dodec-(6Z)-enoate + acetyl-CoA | mitochondria | 2.3.1.16, 1.1.1.211 | HADHA and HADHB and ACAA2 | 11356170
HMR_1216 | 3-oxo-10(S)-hydroxy-octadeca-(6E,8E,12Z)-trienoate + CoA → 8(S)-hydroxy-hexadeca-(4E,6E,10Z)-trienoate + acetyl-CoA | mitochondria | 2.3.1.16, 1.1.1.211 | HADHA and HADHB and ACAA2 | 11356170
HMR_1217 | 8(S)-hydroxy-hexadeca-(4E,6E,10Z)-trienoate + O2 → 8(S)-hydroxy-hexadeca-(2E,4E,6E,10Z)-tetraenoate + H2O2 | mitochondria | 1.3.3.6 | ACOX3 or ACOX1 | 11356170
HMR_1218 | 8(S)-hydroxy-hexadeca-(2E,4E,6E,10Z)-tetraenoate + H+ + NADPH → 8(S)-hydroxy-hexadeca-(2E,6E,10Z)-trienoate + NADP+ | mitochondria | 1.3.1.34 | DECR1 or DECR2 | 11356170
HMR_1219 | 3(S),8(S)-dihydroxy-(6E,10Z)-hexadecadienoate ⇌ 8(S)-hydroxy-hexadeca-(2E,6E,10Z)-trienoate + H2O | mitochondria | 4.2.1.17 | HADHA and EHHADH and ECHS1 | 11356170
HMR_1220 | 3(S),8(S)-dihydroxy-(6E,10Z)-hexadecadienoate + NAD+ ⇌ 3-oxo-8(S)-hydroxy-hexadeca-(6E,10Z)-dienoate + H+ + NADH | mitochondria | 1.1.1.35, 1.1.1.211 | HSD17B10 and HADHA and HADH | 11356170